Miscellaneous in Streptococcus sanguinis SK1087
Subsystem of AGORA2 Streptococcus sanguinis SK1087, a genome-scale metabolic model of Streptococcus sanguinis SK1087, version 2.01. It holds 8 reactions and 13 genes.

1. D-Glyceraldehyde 3-phosphate phosphatase
   L-arginine + Glyceraldehyde 3-phosphate <=> proton + L-N2-(2-Carboxyethyl)arginine + hydrogenphosphate  (cytosol)
   Genes: WP_002897900.1 or HMPREF9397_RS06250 or WP_002918752.1 or HMPREF9397_RS09440

2. Carboxylic Acid Dissociation, EC 4.2.1.1
   Carbon dioxide + Water <=> proton + Bicarbonate  (cytosol)
   Genes: HMPREF9397_RS01010 or WP_002920349.1
   MetaNetX MNXR2856

3. S-Adenosyl-L-Methionine:tRNA Guanine N7-Methyltransferase;, EC 2.1.1.33
   tRNA-Containing-N7-Methylguanine + S-Adenosyl-L-homocysteine + proton <=> tRNA-Guanine + S-Adenosyl-L-methionine  (cytosol)
   Genes: WP_002918955.1
   Rhea 42711; KEGG R00600

4. alcohol:NAD+ oxidoreductase
   2-Hydroxymethylnaphthalene + Nicotinamide adenine dinucleotide <=> 2-Naphthaldehyde + proton + Nicotinamide adenine dinucleotide - reduced  (cytosol)
   Genes: WP_002919547.1 or HMPREF9397_RS06910 or HMPREF9397_RS00375 or HMPREF9397_RS02135 or HMPREF9397_RS05035

5. alcohol:NAD+ oxidoreductase
   1-Hydroxymethylnaphthalene + Nicotinamide adenine dinucleotide <=> 1-Naphthaldehyde + proton + Nicotinamide adenine dinucleotide - reduced  (cytosol)
   Genes: HMPREF9397_RS05035 or HMPREF9397_RS02135 or HMPREF9397_RS00375 or HMPREF9397_RS06910 or WP_002919547.1

6. primary_alcohol:NAD+ oxidoreductase
   Primary alcohol + Nicotinamide adenine dinucleotide <=> Aldehyde + proton + Nicotinamide adenine dinucleotide - reduced  (cytosol)
   Genes: WP_002919547.1 or HMPREF9397_RS06910 or HMPREF9397_RS00375 or HMPREF9397_RS02135 or HMPREF9397_RS05035

7. Peroxidase (Multiple Substrates), EC 1.11.1.21, 1.11.1.6, 1.11.1.7
   Hydrogen peroxide + methanol => formaldehyde + 2 Water  (cytosol)
   Genes: WP_002912396.1
   Rhea 30694; KEGG R00602; MetaNetX MNXR103159

8. Secondary_alcohol:NAD+ oxidoreductase
   Secondary alcohol + Nicotinamide adenine dinucleotide <=> proton + Ketone + Nicotinamide adenine dinucleotide - reduced  (cytosol)
   Genes: HMPREF9397_RS02135 or HMPREF9397_RS05035 or HMPREF9397_RS00375 or HMPREF9397_RS06910 or WP_002919547.1

Genes: WP_002897900.1, HMPREF9397_RS06250, WP_002918752.1, HMPREF9397_RS09440, HMPREF9397_RS01010, WP_002920349.1, WP_002918955.1, WP_002919547.1, HMPREF9397_RS06910, HMPREF9397_RS00375, HMPREF9397_RS02135, HMPREF9397_RS05035, WP_002912396.1